SRR9274985.asm1 (Gibbons-Lab/2021_microbiome_course_data): Transport, ABC system
Organism: an organism or community that the file does not name
6 reactions and 9 genes.
The model file names no subsystems; reactions are grouped by the subsystem or pathway that their identifiers have in BiGG, VMH, KEGG or MetaCyc, so a group may be only a fragment of its pathway.

reaction | equation | compartment | EC | gene rule | PMID
GABA transport via ABC system  periplasm | 4-Aminobutanoate [periplasm] + ATP [cytosol] + H2O [cytosol] => 4-Aminobutanoate [cytosol] + ADP [cytosol] + H+ [cytosol] + Phosphate [cytosol] | several | - | k141_68_67 | -
L Alaninylglutamate  LalaLglu  transport via ABC system  periplasm | L-alanine-L-glutamate [periplasm] + ATP [cytosol] + H2O [cytosol] => L-alanine-L-glutamate [cytosol] + ADP [cytosol] + H+ [cytosol] + Phosphate [cytosol] | several | - | (k141_38_23 and k141_38_65 and k141_80_130) or (k141_38_23 and k141_38_65 and k141_80_126 and k141_80_130) | -
Beta alanyl L alanine transport via ABC system  periplasm | ATP [cytosol] + Beta Alaninamide [periplasm] + H2O [cytosol] => ADP [cytosol] + Beta Alaninamide [cytosol] + H+ [cytosol] + Phosphate [cytosol] | several | - | (k141_38_23 and k141_38_65 and k141_80_130) or (k141_38_23 and k141_38_65 and k141_80_126 and k141_80_130) | -
Phenylacetaldehyde transport via ABC system  periplasm | ATP [cytosol] + H2O [cytosol] + Phenylacetaldehyde [periplasm] => ADP [cytosol] + H+ [cytosol] + Phenylacetaldehyde [cytosol] + Phosphate [cytosol] | several | - | k141_58_28 | -
Phenyl ethylamine transport via ABC system  periplasm | ATP [cytosol] + H2O [cytosol] + Phenethylamine [periplasm] => ADP [cytosol] + H+ [cytosol] + Phenethylamine [cytosol] + Phosphate [cytosol] | several | - | k141_58_28 | -
Urea transport via ABC system (periplasm) | ATP [cytosol] + H2O [cytosol] + Urea [periplasm] => ADP [cytosol] + H+ [cytosol] + Phosphate [cytosol] + Urea [cytosol] | several | - | k141_34_19 and k141_34_20 and k141_34_22 | -

Genes: k141_68_67, k141_38_23, k141_38_65, k141_80_130, k141_80_126, k141_58_28, k141_34_19, k141_34_20, k141_34_22